Phenylalanine, tyrosine and tryptophan biosynthesis in Xanthomonas campestris pv. campestris str. ATCC 33913
Subsystem of Xanthomonas_campestris_pv._campestris_str._ATCC_33913_SEED_model (yw595/SEED), a genome-scale metabolic model of Xanthomonas campestris pv. campestris str. ATCC 33913. It holds 19 reactions and 22 genes.
The model file names no subsystems; reactions are grouped by the subsystem or pathway that their identifiers have in BiGG, VMH, KEGG or MetaCyc, so a group may be only a fragment of its pathway.

1. Phosphoenolpyruvate:D-erythrose-4-phosphate (rxn01332), EC 4.1.2.15
   H2O + Phosphoenolpyruvate + D-Erythrose4-phosphate => Phosphate + H+ + DAHP  (cytosol)
   Genes: (peg.994) or (peg.3843) or (peg.1703)

2. 2-Dehydro-3-deoxy-D-arabino-heptonate 7-phosphate phosphate-lyase (rxn02212), EC 4.2.3.4
   DAHP => Phosphate + H+ + 5-Dehydroquinate  (cytosol)
   Genes: peg.3041

3. 3-Dehydroquinate hydro-lyase (rxn02213), EC 4.2.1.10
   5-Dehydroquinate => H2O + 3-Dehydroshikimate  (cytosol)
   Genes: peg.568

4. Shikimate:NADP+ 5-oxidoreductase (rxn01740), EC 1.1.1.282
   NADP + Shikimate <=> NADPH + H+ + 3-Dehydroshikimate  (cytosol)
   Genes: peg.4231

5. ATP:shikimate 3-phosphotransferase (rxn01739), EC 2.7.1.71
   ATP + Shikimate <=> ADP + 3-phosphoshikimate  (cytosol)
   Genes: peg.3040

6. Phosphoenolpyruvate:3-phosphoshikimate (rxn02476), EC 2.5.1.19
   Phosphoenolpyruvate + 3-phosphoshikimate <=> Phosphate + H+ + 5-O--1-Carboxyvinyl-3-phosphoshikimate  (cytosol)
   Genes: peg.1704

7. 5-O-(1-Carboxyvinyl)-3-phosphoshikimate phosphate-lyase (rxn01255), EC 4.2.3.5
   5-O--1-Carboxyvinyl-3-phosphoshikimate => Phosphate + H+ + Chorismate  (cytosol)
   Genes: peg.2718

8. Chorismate pyruvate-lyase (amino-accepting) (rxn00727), EC 4.1.3.27
   L-Glutamine + Chorismate => Pyruvate + L-Glutamate + H+ + Anthranilate  (cytosol)
   Genes: peg.506 and peg.514

9. N-(5-Phospho-D-ribosyl)anthranilate:pyrophosphate (rxn00791), EC 2.4.2.18
   Anthranilate + PRPP => PPi + N-5-phosphoribosyl-anthranilate  (cytosol)
   Genes: peg.516

10. N-(5-Phospho-beta-D-ribosyl)anthranilate ketol-isomerase (rxn02508), EC 5.3.1.24
   N-5-phosphoribosyl-anthranilate <=> 1-(2-carboxyphenylamino)-1-deoxyribulose 5-phosphate  (cytosol)
   Genes: peg.2711

11. 1-(2-Carboxyphenylamino)-1-deoxy-D-ribulose-5-phosphate (rxn02507), EC 4.1.1.48
   H+ + 1-(2-carboxyphenylamino)-1-deoxyribulose 5-phosphate => H2O + CO2 + Indoleglycerol phosphate  (cytosol)
   Genes: peg.517

12. (1S,2R)-1-C-(indol-3-yl)glycerol 3-phosphate (rxn01682), EC 4.2.1.20
   Indoleglycerol phosphate <=> Glyceraldehyde3-phosphate + indol  (cytosol)
   Genes: peg.2707 and peg.2709

13. L-Serine hydro-lyase (adding indoleglycerol-phosphate) (rxn00474), EC 4.2.1.122, 4.2.1.20
   L-Serine + indol <=> H2O + L-Tryptophan  (cytosol)
   Genes: peg.2707 and peg.2709

14. Chorismate pyruvatemutase (rxn01256), EC 5.4.99.5
   Chorismate => Prephenate  (cytosol)
   Genes: (peg.1703) or (peg.613)

15. Prephenate:NADP+ oxidoreductase(decarboxylating) (rxn01269), EC 1.3.1.13
   NADP + Prephenate => NADPH + CO2 + p-hydroxyphenylpyruvate  (cytosol)
   Genes: peg.1582

16. L-Aspartate:2-oxoglutarate aminotransferase (rxn01270), EC 2.6.1.57
   Oxaloacetate + Pretyrosine <=> L-Aspartate + Prephenate  (cytosol)
   Genes: (peg.108) or (peg.3500) or (peg.1682)

17. Prephenate hydro-lyase (decarboxylating) (rxn01000), EC 4.2.1.91
   H+ + Prephenate => H2O + CO2 + Phenylpyruvate  (cytosol)
   Genes: (peg.3785) or (peg.1703)

18. Prephenate:NAD+ oxidoreductase(decarboxylating) (rxn01268), EC 1.3.1.43
   NAD + Prephenate => NADH + CO2 + p-hydroxyphenylpyruvate  (cytosol)
   Genes: peg.1582

19. Chorismate pyruvate-lyase (amino-accepting) (rxn00726), EC 4.1.3.27
   NH3 + Chorismate => H2O + Pyruvate + H+ + Anthranilate  (cytosol)
   Genes: peg.506 and peg.514